One subsystem of blankName (saracardoso/Metabolic_Models), a genome-scale metabolic model of Homo sapiens: 37 reactions and 37 genes.

1. MAR03822, EC 1.5.1.12
   1-pyrroline-5-carboxylate + 2 H2O + NAD+ -> glutamate + H+ + NADH  (mitochondria)
   Genes: ALDH4A1 Closed in the default model.

2. MAR03802, EC 1.4.1.3
   AKG + 2 H+ + NADH + NH3 <-> glutamate + H2O + NAD+  (mitochondria)
   Genes: GLUD1 or GLUD2
   Evidence: PMID 11254391, 3377777

3. MAR04109, EC 2.6.1.2
   AKG + alanine <-> glutamate + pyruvate  (mitochondria)
   Genes: GPT2
   Evidence: PMID 15663181, 2088925, 454616

4. MAR04693, EC 2.6.1.19
   4-aminobutyrate + AKG <-> glutamate + succinate semialdehyde  (mitochondria)
   Genes: ABAT

5. MAR04287, EC 1.2.1.16
   H2O + NADP+ + succinate semialdehyde -> 2 H+ + NADPH + succinate  (mitochondria)
   Genes: LDHA
   Evidence: PMID 4066712, 7814412

6. MAR04285, EC 1.2.1.24, 1.2.1.16
   H2O + NAD+ + succinate semialdehyde -> 2 H+ + NADH + succinate  (mitochondria)
   Genes: ALDH5A1 or KIAA0319
   Evidence: PMID 3190233, 656447, 7616245, 7814412 Closed in the default model.

7. Formation of 4-Hydroxy-Butyrate, EC 2.3.1.9
   H+ + NADH + succinate semialdehyde -> NAD+ + 4-Hydroxy-Butyrate  (mitochondria)
   Evidence: PMID 9553943, 3126356

8. MAR04197, EC 2.6.1.15, 2.6.1.63
   glutamine + pyruvate -> 2-oxoglutaramate + alanine  (mitochondria)
   Genes: AADAT or KYAT3
   Evidence: PMID 12850267, 1296212, 3003500, 4762917, 4797019, 4822504, 5059882

9. MAR04115, EC 3.5.1.3
   2-oxoglutaramate + H2O -> AKG + H+ + NH3  (mitochondria)
   Genes: NIT2
   Evidence: PMID 3003502, 319948, 4436326, 5114531, 894284

10. MAR03804, EC 1.4.1.3
   AKG + 2 H+ + NADPH + NH3 -> glutamate + H2O + NADP+  (mitochondria)
   Genes: GLUD1 or GLUD2
   Evidence: PMID 11254391, 3377777 Closed in the default model.

11. MAR03827, EC 2.6.1.1
   AKG + aspartate -> glutamate + OAA  (mitochondria)
   Genes: GOT2
   Evidence: PMID 3207426, 7499788, 7719646 Closed in the default model.

12. MAR03865, EC 2.6.1.1, 2.6.1.7
   3-sulfinoalanine + AKG + H+ -> 3-sulfinylpyruvic acid + glutamate  (mitochondria)
   Genes: GOT2 Closed in the default model.

13. MAR06780, EC 2.6.1.5, 2.6.1.57, 2.6.1.1
   AKG + tyrosine -> 4-hydroxyphenylpyruvate + glutamate  (mitochondria)
   Genes: GOT2 or TAT Closed in the default model.

14. MAR03862, EC 3.4.19.5
   asparagine + H2O -> aspartate + H+ + NH3  (mitochondria)
   Genes: ASRGL1 or ASPG Closed in the default model.

15. MAR08626
   acetyl-CoA + aspartate -> CoA + H+ + N-acetyl-L-aspartate  (mitochondria)
   Genes: ASPNAT Closed in the default model.

16. MAR03870, EC 1.8.1.7
   GSSG + H+ + NADPH -> 2 GSH + NADP+  (mitochondria)
   Genes: GSR
   Evidence: PMID 10708558, 10781871, 1154381, 12821209, 237922, 3003504, 31912, 4380255, 6170346, 8981046, 9621574

17. MAR03873, EC 6.3.4.16
   2 ATP + CO2 + H2O + NH3 -> 2 ADP + carbamoyl-phosphate + 2 H+ + Pi  (mitochondria)
   Genes: CPS1
   Evidence: PMID 15897806, 175068, 2893372, 3886433, 4347313, 7248316 Closed in the default model.

18. MAR08654, EC 6.3.4.16
   2 ATP + HCO3- + NH3 -> 2 ADP + carbamoyl-phosphate + H+ + Pi  (mitochondria)
   Genes: CPS1 Closed in the default model.

19. MAR03892, EC 3.5.1.2, 3.5.1.38
   glutamine + H2O -> glutamate + H+ + NH3  (mitochondria)
   Genes: GLS
   Evidence: PMID 11015561, 11130979, 17267261, 6704422

20. MAR04118, EC 1.8.1.7
   GSSG + H+ + NADPH -> 2 GSH + NADP+  (cytosol)
   Genes: GSR
   Evidence: PMID 10708558, 10781871, 1154381, 12821209, 237922, 3003504, 31912, 4380255, 6170346, 8981046, 9621574

21. MAR06969, EC 3.5.1.15
   H2O + N-acetyl-L-asparagine -> acetate + asparagine  (cytosol)
   Genes: ASPA or ACY3
   Evidence: PMID 10837925, 8252036 Closed in the default model.

22. MAR04172, EC 3.5.1.1, 3.5.1.38
   asparagine + H2O -> aspartate + H+ + NH3  (cytosol)
   Genes: ASRGL1 or ASPG
   Evidence: PMID 4311065, 4894450 Closed in the default model.

23. MAR03811, EC 6.3.4.5
   aspartate + ATP + citrulline -> AMP + argininosuccinate + H+ + PPi  (cytosol)
   Genes: ASS1
   Evidence: PMID 12055339, 518841, 6194510, 650761, 652976, 7776957 Closed in the default model.

24. MAR03813, EC 4.3.2.1
   arginine + fumarate <-> argininosuccinate  (cytosol)
   Genes: ASL or CRCP
   Evidence: PMID 11092456, 12055339

25. MAR03829, EC 2.6.1.1
   AKG + aspartate -> glutamate + OAA  (cytosol)
   Genes: GOT1 or GOT1L1
   Evidence: PMID 3207426, 7499788, 7719646 Closed in the default model.

26. MAR03890, EC 6.3.1.2
   ATP + glutamate + NH3 -> ADP + glutamine + Pi  (cytosol)
   Genes: GLUL or LGSN
   Evidence: PMID 11080211, 1356223, 14583610, 16213501, 7595668, 8838581, 9053810 Closed in the default model.

27. MAR09802, EC 3.5.1.2, 3.5.1.38
   glutamine + H2O -> glutamate + H+ + NH3  (cytosol)
   Genes: GLS2
   Evidence: PMID 11015561, 11130979, 17267261, 6704422 Closed in the default model.

28. MAR04690, EC 4.1.1.15
   glutamate + H+ -> 4-aminobutyrate + CO2  (cytosol)
   Genes: GAD1 or GAD2 Closed in the default model.

29. MAR06970, EC 2.6.1.2
   (S)-2-aminobutanoate + AKG <-> 2-oxobutyrate + glutamate  (cytosol)
   Genes: GPT
   Evidence: PMID 6820415

30. MAR03903, EC 6.3.5.4
   aspartate + ATP + glutamine + H2O -> AMP + asparagine + glutamate + H+ + PPi  (cytosol)
   Genes: ASNS
   Evidence: PMID 4216348

31. MAR04196, EC 2.6.1.15, 2.6.1.63
   glutamine + pyruvate -> 2-oxoglutaramate + alanine  (cytosol)
   Genes: KYAT1
   Evidence: PMID 12850267, 1296212, 3003500, 4762917, 4797019, 4822504, 5059882

32. MAR04114, EC 3.5.1.3
   2-oxoglutaramate + H2O -> AKG + H+ + NH3  (cytosol)
   Genes: NIT2
   Evidence: PMID 3003502, 319948, 4436326, 5114531, 894284

33. MAR03899, EC 2.6.1.2
   AKG + alanine -> glutamate + pyruvate  (cytosol)
   Genes: GPT
   Evidence: PMID 15663181, 2088925, 454616 Closed in the default model.

34. MAR07642
   D-alanine <-> alanine  (cytosol)
   Genes: PLPBP

35. MAR03831, EC 4.3.1.1
   aspartate -> fumarate + H+ + NH3  (cytosol)
   Genes: FH Closed in the default model.

36. MAR07641, EC 1.4.3.1
   D-aspartate + H2O + O2 -> H+ + H2O2 + NH3 + OAA  (peroxisome)
   Genes: DDO

37. MAR08628, EC 3.5.1.15
   H2O + N-acetyl-L-aspartate -> acetate + aspartate  (cytosol)
   Genes: ASPA or ACY3 Closed in the default model.

Subsystem: Alanine, aspartate and glutamate metabolism